A KEGG organism pathway
Organism: Aggregatibacter actinomycetemcomitans 624 (Prokaryotes > Bacteria > other Gammaproteobacteria > Aggregatibacter)
Genes are placed on KEGG's reference pathway by orthology. The organism may not use every step.

[Reaction sequence 1]
1. Pantothenate => D-4'-Phosphopantothenate. ATP + Pantothenate <=> ADP + D-4'-Phosphopantothenate (R03018, EC 2.7.1.33). Catalysed by type I pantothenate kinase: ACT75_04460.
2. D-4'-Phosphopantothenate => (R)-4'-Phosphopantothenoyl-L-cysteine. CTP + D-4'-Phosphopantothenate + L-Cysteine <=> CMP + Diphosphate + (R)-4'-Phosphopantothenoyl-L-cysteine (R04231, EC 6.3.2.5). Catalysed by phosphopantothenoylcysteine decarboxylase / phosphopantothenate---cysteine ligase: ACT75_05415.
3. (R)-4'-Phosphopantothenoyl-L-cysteine => Pantetheine 4'-phosphate. (R)-4'-Phosphopantothenoyl-L-cysteine <=> Pantetheine 4'-phosphate + CO2 (R03269, EC 4.1.1.36). Catalysed by phosphopantothenoylcysteine decarboxylase / phosphopantothenate---cysteine ligase: ACT75_05415.
4. Pantetheine 4'-phosphate <=> Dephospho-CoA. ATP + Pantetheine 4'-phosphate <=> Diphosphate + Dephospho-CoA (R03035, EC 2.7.7.3). Catalysed by pantetheine-phosphate adenylyltransferase: coaD (ACT75_04360).
5. Dephospho-CoA => CoA. ATP + Dephospho-CoA <=> ADP + CoA (R00130, EC 2.7.1.24). Catalysed by dephospho-CoA kinase: ACT75_07170.

[Further reactions]
* L-Valine <=> 3-Methyl-2-oxobutanoic acid. L-Valine + 2-Oxoglutarate <=> 3-Methyl-2-oxobutanoic acid + L-Glutamate (R01214, EC 2.6.1.42). Catalysed by branched-chain amino acid aminotransferase: ACT75_00925.
* Pantetheine 4'-phosphate <=> Dephospho-CoA. Dephospho-CoA + H2O <=> Pantetheine 4'-phosphate + AMP (R03036, EC 3.6.1.9). Catalysed by nucleoside triphosphate diphosphatase: ACT75_05100.
* CoA + Apo-[acyl-carrier protein] => Acyl-carrier protein + Adenosine 3',5'-bisphosphate. CoA + Apo-[acyl-carrier protein] <=> Adenosine 3',5'-bisphosphate + Acyl-carrier protein (R01625, EC 2.7.8.-). Catalysed by 4'-phosphopantetheinyl transferase: ACT75_02905.
* Pyruvate => (S)-2-Acetolactate. (S)-2-Acetolactate + CO2 <=> 2 Pyruvate (R00226, EC 2.2.1.6). Catalysed by acetolactate synthase I/II/III large subunit: ACT75_04430.
* Pantetheine => Pantetheine 4'-phosphate. ATP + Pantetheine <=> ADP + Pantetheine 4'-phosphate (R02971, EC 2.7.1.33). Catalysed by type I pantothenate kinase: ACT75_04460.
* N-((R)-Pantothenoyl)-L-cysteine => (R)-4'-Phosphopantothenoyl-L-cysteine. ATP + N-((R)-Pantothenoyl)-L-cysteine <=> ADP + (R)-4'-Phosphopantothenoyl-L-cysteine (R04391, EC 2.7.1.33). Catalysed by type I pantothenate kinase: ACT75_04460.

The pathway described above: Pantothenate and CoA biosynthesis - Aggregatibacter actinomycetemcomitans 624
KEGG pathway aact00770
Class: Metabolism > Metabolism of cofactors and vitamins

[Modules complete in this genome]
* Coenzyme A biosynthesis, pantothenate => CoA (M00120)
